Pyruvate metabolism in Achromobacter
Subsystem of Fig3A_workspace (cristalzucsd/Achromobacter_xylosoxidans), a genome-scale metabolic model of Achromobacter. It holds 15 reactions and 17 genes.
The model file names no subsystems; reactions are grouped by the subsystem or pathway that their identifiers have in BiGG, VMH, KEGG or MetaCyc, so a group may be only a fragment of its pathway.

1. R_AADb
   Acetate + ATP ⇌ Acetyl-adenylate + Diphosphate  (cytosol)
   Genes: G_fig_222_273_peg_1435 [fig_222_273_peg_1435] or G_fig_222_273_peg_1467 [fig_222_273_peg_1467]

2. R_AADa
   Acetyl-adenylate + CoA ⇌ Acetyl-CoA + AMP  (cytosol)
   Genes: G_fig_222_273_peg_1435 [fig_222_273_peg_1435] or G_fig_222_273_peg_1467 [fig_222_273_peg_1467]

3. Phosphotransacetylase, EC 2.3.1.8
   Acetyl-CoA + Phosphate ⇌ Acetyl phosphate + CoA  (cytosol)
   Genes: G_fig_222_273_peg_1490 [fig_222_273_peg_1490] or G_fig_222_273_peg_4906 [fig_222_273_peg_4906]

4. Acetate kinase, EC 2.7.2.1, 2.7.2.15
   Acetate + ATP ⇌ Acetyl phosphate + ADP  (cytosol)
   Genes: G_fig_222_273_peg_4907 [fig_222_273_peg_4907] or G_fig_222_273_peg_4908 [fig_222_273_peg_4908] or G_fig_222_273_peg_5741 [fig_222_273_peg_5741]

5. 2-alpha-Hydroxyethylthiamine diphosphate lipoamide
   Hydroxy ethyl Thiamin diphosphate + Lipoamide ⇌ S-Acetyldihydrolipoamide + Thiamine diphosphate  (cytosol)
   Genes: G_fig_222_273_peg_2555 [fig_222_273_peg_2555] or G_fig_222_273_peg_5584 [fig_222_273_peg_5584]

6. Acetyl-CoA synthetase, EC 6.2.1.1
   Acetate + ATP + CoA → Acetyl-CoA + AMP + Diphosphate  (cytosol)
   Genes: G_fig_222_273_peg_1435 [fig_222_273_peg_1435] or G_fig_222_273_peg_1467 [fig_222_273_peg_1467]

7. (S)-Malate:(acceptor) oxidoreductase, EC 1.1.5.4
   FAD + L-Malate → FADH2 + Oxaloacetate  (cytosol)
   Genes: G_fig_222_273_peg_2997 [fig_222_273_peg_2997]

8. D-Lactaldehyde NAD+ oxidoreductase (glutathione-formylating)
   Reduced glutathione + D-Lactaldehyde + NAD+ ⇌ H+ + (R)-S-Lactoylglutathione + NADH  (cytosol)
   Genes: G_fig_222_273_peg_314 [fig_222_273_peg_314]

9. D-lactate dehydrogenase, EC 1.1.1.28
   D-Lactate + NAD+ ⇌ H+ + NADH + Pyruvate  (cytosol)
   Genes: G_fig_222_273_peg_1745 [fig_222_273_peg_1745]

10. R_D3AIBT
   D-3-Amino-isobutanoate + Pyruvate ⇌ 2-Methyl-3-oxopropanoate + L-Alanine  (cytosol)

11. Pyruvate formate lyase, EC 2.3.1.54
   CoA + Pyruvate → Acetyl-CoA + Formate  (cytosol)
   Genes: G_fig_222_273_peg_2766 [fig_222_273_peg_2766]

12. L LACD
   2 Ferricytochrome c C42H52FeN8O6S2 + L-Lactate → 2 Ferrocytochrome c C42H53FeN8O6S2 + Pyruvate  (cytosol)
   Genes: G_fig_222_273_peg_5551 [fig_222_273_peg_5551]

13. Sodium transport out via ABC system, EC 3.6.3.15, 3.6.3.7
   ATP [cytosol] + H2O [cytosol] + Sodium [cytosol] → ADP [cytosol] + H+ [cytosol] + Sodium [extracellular space] + Phosphate [cytosol]
   Genes: G_fig_222_273_peg_3340 [fig_222_273_peg_3340]

14. Alcohol dehydrogenase  reverse rxn  acetaldehyde   ethanol, EC 1.1.1.1, 1.1.1.71
   Acetaldehyde + H+ + NADH ⇌ Ethanol + NAD+  (cytosol)
   Genes: G_fig_222_273_peg_314 [fig_222_273_peg_314] or G_fig_222_273_peg_4820 [fig_222_273_peg_4820] or G_fig_222_273_peg_6042 [fig_222_273_peg_6042]

15. Alcohol dehydrogenase (ethanol), EC 1.1.1.1, 1.1.1.71
   Ethanol + NAD+ ⇌ Acetaldehyde + H+ + NADH  (cytosol)
   Genes: G_fig_222_273_peg_314 [fig_222_273_peg_314] or G_fig_222_273_peg_4820 [fig_222_273_peg_4820] or G_fig_222_273_peg_6042 [fig_222_273_peg_6042]